Fluorene degradation in Ralstonia pseudosolanacearum GMI1000
Subsystem of Draft network from reut st, a genome-scale metabolic model of Ralstonia pseudosolanacearum GMI1000. It holds 5 reactions and 3 genes.
The model file names no subsystems; reactions are grouped by the subsystem or pathway that their identifiers have in BiGG, VMH, KEGG or MetaCyc, so a group may be only a fragment of its pathway.

1. 3,4-dihydroxy-3,4-dihydrofluorene dehydrogenase, EC 1.3.1.-
   3S 4R cis 3 4 Dihydroxy 3 4 dihydrofluorene => 3 4 Dihydroxyfluorene + H2  (cytosol)
   Genes: no_ortholog

2. 3,4-dihydroxyfluorene 4,4a-dioxygenase, EC 1.13.11.-
   3 4 Dihydroxyfluorene + Oxygen => 2 Hydroxy 4 1 oxo 1 3 dihydro 2Hinden 2 ylidene but 2 enoic acid + H  (cytosol)
   Genes: (RSp0316) or (RSp1529) or (no_ortholog)

3. 2-Hydroxy-6-oxo-6-(2-hydroxyphenyl)-hexa-2,4-dienoate benzoylhydrolase, EC 3.7.1.8
   2 Hydroxy 6 oxo 6 2 hydroxyphenyl hexa 2 4 dienoate + H2O => H + 2 Oxopent 4 enoate + Salicylate  (cytosol)
   Genes: no_ortholog

4. 1,2-dihydroxyfluorene 1,1a-dioxygenase, EC 1.13.11.-
   Oxygen + 1 2 Dihydroxyfluorene => 2 Hydroxy 4 2 oxo 1 3 dihydro 2Hinden 1 ylidene but 2 enoic acid + H  (cytosol)
   Genes: (RSp0316) or (RSp1529) or (no_ortholog)

5. 2-Hydroxy-6-oxo-6-(2-hydroxyphenoxy)-hexa-2,4-dienoate benzoylhydrolase, EC 3.7.1.8
   2 Hydroxy 6 oxo 6 2 hydroxyphenoxy hexa 2 4 dienoate + H2O => H + 2_Hydroxymuconate + Catechol  (cytosol)
   Genes: no_ortholog

Genes: no_ortholog, RSp0316, RSp1529